One subsystem of Path2Models BMID000000142234, a genome-scale metabolic model of Mannheimia haemolytica M42548: 2 reactions and 3 genes.
The model assigns no subsystems; reactions are grouped by the KEGG pathway of their KEGG reaction, so a group may be only a fragment of its pathway. Arrows are two-way because the pipeline did not curate directions.

- 2-oxoglutarate + L-tyrosine zwitterion <=> 3-(4-hydroxyphenyl)pyruvate + L-glutamate in the intracellular. L-tyrosine:2-oxoglutarate aminotransferase (EC 2.6.1.1, 2.6.1.5, 2.6.1.57, 2.6.1.9), encoded by MHH_c01290 or MHH_c21920.
- prephenate + NAD(+) <=> NADH(2-) + CO(2) + 3-(4-hydroxyphenyl)pyruvate in the intracellular. Prephenate:NAD+ oxidoreductase(decarboxylating) (EC 1.3.1.12, 1.3.1.43, 1.3.1.52), encoded by MHH_c27440.

Genes: MHH_c01290, MHH_c21920, MHH_c27440

Subsystem: Novobiocin biosynthesis